One subsystem of 4_gapfilling_aucome (AuReMe/MeneVal), a genome-scale metabolic model of an organism or community that the file does not name: 3 reactions and 2 genes.

reaction | equation | compartment | EC | gene rule | PMID
3-hydroxypropionate dehydrogenase (NADP+) | 3-oxopropanoate + NADPH + H+ => 3-hydroxypropanoate + NADP+ | cytosol | - | c1145 | -
cyanase | carbamate + 2 H+ => CO2 + ammonium | cytosol | - | - | -
pyrimidine oxygenase | uracil + dioxygen + FMNH2 + NADH => H+ + H2O + (Z)-3-ureidoacrylate + NAD+ + FMN | cytosol | - | c1149 | -

Subsystem: uracil degradation III